Tyrosine metabolism in Helicobacter pylori (strain Sat464)
Subsystem of Path2Models BMID000000142474, a genome-scale metabolic model of Helicobacter pylori (strain Sat464). It holds 3 reactions and 1 gene.
The model assigns no subsystems; reactions are grouped by the KEGG pathway of their KEGG reaction, so a group may be only a fragment of its pathway. Arrows are two-way because the pipeline did not curate directions.

reaction | equation | compartment | EC | gene rule | PMID
MNXR32524_i: L-tyrosine:2-oxoglutarate aminotransferase | 2-oxoglutarate + L-tyrosine zwitterion <=> 3-(4-hydroxyphenyl)pyruvate + L-glutamate | intracellular | 2.6.1.1, 2.6.1.5, 2.6.1.57, 2.6.1.9 | HPSAT_03430 | -
MNXR14134_i: L-Tyrosine:oxygen oxidoreductase (deaminating) | H(+) + H2O + dioxygen + L-tyrosine zwitterion <=> H(+) + NH4(+) + 3-(4-hydroxyphenyl)pyruvate + hydrogen peroxide | intracellular | 1.4.3.2 | HPSAT_03430 | -
MNXR18726_i: L-tyrosine:pyruvate aminotransferase | pyruvate + L-tyrosine zwitterion <=> 3-(4-hydroxyphenyl)pyruvate + L-alanine zwitterion | intracellular | 2.6.1.58 | HPSAT_03430 | -